S14_minglc_871_04-11-2021 (andreas-wagner-uzh/community-assembly-2022): Tyrosine metabolism
Organism: an organism or community that the file does not name
13 reactions.
The model file names no subsystems; reactions are grouped by the subsystem or pathway that their identifiers have in BiGG, VMH, KEGG or MetaCyc, so a group may be only a fragment of its pathway.

1. L-Tyrosine ammonia-lyase (R00737)
   L-Tyrosine => NH3 + 4-Coumarate  (cytosol)

2. 5-Oxopent-3-ene-1,2,5-tricarboxylate carboxy-lyase (R04380)
   5-Carboxy-2-oxohept-3-enedioate => CO2 + 2-Hydroxyhepta-2,4-dienedioate  (cytosol)

3. rxn02885 (R04134)
   2-Oxohept-3-enedioate <=> 2-Hydroxyhepta-2,4-dienedioate  (cytosol)

4. 2,4-dihydroxyhept-2-enedioate hydro-lyase (R06897)
   H2O + 2-Hydroxyhepta-2,4-dienedioate => 2,4-Dihydroxyhept-2-enedioate  (cytosol)

5. 3,4-Dihydroxymandelaldehyde:NADP+ oxidoreductase (R04883)
   H2O + NADP + 3,4-Dihydroxymandelaldehyde <=> NADPH + H+ + Dihydroxymandelic acid  (cytosol)

6. 4-hydroxyphenylpyruvate carboxy-lyase (R03341)
   p-hydroxyphenylpyruvate => CO2 + 4-Hydroxyphenylacetaldehyde  (cytosol)

7. 3-Hydroxy-L-tyrosine carboxy-lyase (R02080)
   L-Dopa => CO2 + dopa  (cytosol)

8. 4-(2-Aminoethyl)-1,2-benzenediol:oxygen (R04300)
   H2O + O2 + dopa => NH3 + H2O2 + 34dhpac  (cytosol)

9. 3,4-Dihydroxyphenylacetaldehyde:NADP+ oxidoreductase (R03302)
   H2O + NADP + 34dhpac <=> NADPH + H+ + Homoprotocatechuate  (cytosol)

10. L-Tyrosine,L-dopa:oxygen oxidoreductase (R02078)
   O2 + L-Tyrosine <=> H2O + Dopaquinone  (cytosol)

11. rxn01824 (R02518)
   NADPH + O2 + Homogentisate => H2O + NADP + CO2 + H+ + Gentisate aldehyde  (cytosol)

12. Homogentisate:oxygen 1,2-oxidoreductase (decyclizing) (R02519)
   O2 + Homogentisate => 4-Maleylacetoacetate  (cytosol)

13. L-Tyrosine phenol-lyase (deaminating) (R00728)
   H2O + L-Tyrosine <=> NH3 + Pyruvate + Phenol  (cytosol)